One subsystem of 283734.2283 (emmamglass/PATHGENN), a genome-scale metabolic model of Staphylococcus pseudintermedius: 17 reactions and 9 genes.
The model file names no subsystems; reactions are grouped by the subsystem or pathway that their identifiers have in BiGG, VMH, KEGG or MetaCyc, so a group may be only a fragment of its pathway.
The model names genes by KEGG entries, such as ssd:SPSINT_1723. These are probably homologs, not this organism's own genes.

- 3-Isopropylmalate + NAD ⇌ 2-isopropyl-3-oxosuccinate + NADH + H+ in the cytosol. (2R,3S)-3-isopropylmalate:NAD+ oxidoreductase (EC 1.1.1.85), encoded by ssd:SPSINT_1723.
- 3-Isopropylmalate ⇌ 2-Isopropylmaleate + H2O in the cytosol. Isopropylmalate Isomerase (EC 4.2.1.33), encoded by sdt:SPSE_0769 or sdt:SPSE_0770.
- 2-Isopropylmalate ⇌ H2O + 2-Isopropylmaleate in the cytosol. Isopropylmalate Isomerase (EC 4.2.1.33), encoded by sdt:SPSE_0769 or sdt:SPSE_0770.
- D-Citramalate ⇌ H2O + Citraconate in the cytosol. (R)-2-Methylmalate Hydro-Lyase (EC 4.2.1.35), encoded by sdt:SPSE_0769 or sdt:SPSE_0770.
- Citraconate + H2O ⇌ D-erythro-3-Methylmalate in the cytosol. 2-methylmaleate hydratase, encoded by sdt:SPSE_0769 or sdt:SPSE_0770.
- D-erythro-3-Methylmalate + NAD → NADH + CO2 + 2-Oxobutyrate in the cytosol. (2R,3S)-3-methylmalate:NAD+ oxidoreductase (EC 1.1.1.85), encoded by ssd:SPSINT_1723.
- Pyruvate + H+ + 2-Oxobutyrate ⇌ CO2 + 2-Aceto-2-hydroxybutanoate in the cytosol. Acetolactate Synthase (EC 2.2.1.6), encoded by ssd:SPSINT_1719 or ssd:SPSINT_1720.
- 2-Aceto-2-hydroxybutanoate ⇌ (R)-3-Hydroxy-3-methyl-2-oxopentanoate in the cytosol. (S)-2-Aceto-2-hydroxybutanoate:NADP+ oxidoreductase (isomerizing) (EC 1.1.1.86, 5.4.99.3), encoded by ssd:SPSINT_1721.
- NADP + 2,3-Dihydroxy-3-methylvalerate ⇌ NADPH + H+ + (R)-3-Hydroxy-3-methyl-2-oxopentanoate in the cytosol. (R)-2,3-Dihydroxy-3-methylpentanoate:NADP+ oxidoreductase (EC 1.1.1.86), encoded by ssd:SPSINT_1721.
- 2 Pyruvate + H+ → CO2 + (2S)-2-hydroxy-2-methyl-3-oxobutanoate in the cytosol. (S)-2-acetolactate pyruvate-lyase (carboxylating) (EC 2.2.1.6, 4.1.3.18), encoded by ssd:SPSINT_1719 or ssd:SPSINT_1720.
- NADPH + H+ + (2S)-2-hydroxy-2-methyl-3-oxobutanoate ⇌ NADP + (2R)-2,3-dihydroxy-3-methylbutanoate in the cytosol. (R)-2,3-Dihydroxy-3-methylbutanoate:NADP+ oxidoreductase (isomerizing) (EC 1.1.1.86), encoded by ssd:SPSINT_1721.
- (2R)-2,3-dihydroxy-3-methylbutanoate → H2O + 3-Methyl-2-oxobutanoate in the cytosol. (R)-2,3-Dihydroxy-3-methylbutanoate hydro-lyase (EC 4.2.1.9), encoded by ssd:SPSINT_1718.
- H2O + Acetyl-CoA + 3-Methyl-2-oxobutanoate → CoA + H+ + 2-Isopropylmalate in the cytosol. 2-Isopropylmalate Synthase (EC 2.3.3.13, 4.1.3.12), encoded by ssd:SPSINT_1722.
- (2S)-2-hydroxy-2-methyl-3-oxobutanoate ⇌ 2-Oxo-3-hydroxyisovalerate in the cytosol. (S)-2-Acetolactate methylmutase (EC 1.1.1.86, 5.4.99.3), encoded by ssd:SPSINT_1721.
- NADP + 2,3-Dihydroxy-isovalerate ⇌ NADPH + H+ + 2-Oxo-3-hydroxyisovalerate in the cytosol. (R)-2,3-Dihydroxy-3-methylbutanoate:NADP+ oxidoreductase (EC 1.1.1.86), encoded by ssd:SPSINT_1721.
- 2,3-Dihydroxy-3-methylvalerate → H2O + 3MOP in the cytosol. Dihydroxy-Acid Dehydratase (EC 4.2.1.9), encoded by ssd:SPSINT_1718.
- L-Isoleucine + H2O + NAD ⇌ 3MOP + NADH + NH3 + H+ in the cytosol. L-Isoleucine:NAD+ oxidoreductase(deaminating) (EC 1.4.1.9), encoded by ssd:SPSINT_2096.

Genes: ssd:SPSINT_1723, sdt:SPSE_0769, sdt:SPSE_0770, ssd:SPSINT_1722, ssd:SPSINT_1719, ssd:SPSINT_1720, ssd:SPSINT_1718, ssd:SPSINT_1721, ssd:SPSINT_2096

Subsystem: Valine, leucine and isoleucine biosynthesis